Pyrimidine catabolism in Klebsiella pneumoniae VAKPC252
Subsystem of AGORA2 Klebsiella pneumoniae VAKPC252, a genome-scale metabolic model of Klebsiella pneumoniae VAKPC252, version 2.01. It holds 18 reactions and 25 genes.
Reactions are grouped by the subsystem they have in other AGORA2 strains.

- 2-Deoxy-5-hydroxymethylcytidine-5-diphosphate + ATP <=> 2-Deoxy-5-hydroxymethylcytidine-5-triphosphate + ADP in the cytoplasm. ATP:2-deoxy-5-hydroxymethylcytidine-5-diphosphate phosphotransferase, encoded by WP_004144312.1.
- cytosine + Water + proton => Ammonium + uracil in the cytoplasm. Cytosine Deaminase (EC 3.5.4.1), encoded by HK40_RS01300 or WP_002920241.1 or WP_002894156.1 or HK40_RS17950 or HK40_RS14245. Rhea 20608; KEGG R00974; MetaNetX MNXR96927.
- hydrogenphosphate + Uridine <=> alpha-D-Ribose 1-phosphate + uracil in the cytoplasm. Pyrimidine-Nucleoside Phosphorylase (Uracil) (EC 2.4.2.2, 2.4.2.3), encoded by WP_002883419.1 or HK40_RS20710. Rhea 24391; KEGG R01876; MetaNetX MNXR103377.
- dCTP + 2 Water => dUMP + Ammonium + Diphosphate in the cytoplasm. dCTP aminohydrolase (dUMP-forming), encoded by HK40_RS06455 or WP_002912869.1. MetaNetX MNXR93919.
- dUMP + Water => Deoxyuridine + hydrogenphosphate in the cytoplasm. 5-Nucleotidase (dUMP) (EC 3.1.3.5, 3.1.3.89), encoded by HK40_RS20110 or HK40_RS15510 or HK40_RS07225. Rhea 29358; KEGG R02102; MetaNetX MNXR102028.
- 5,6-dihydrouracil + Water => N-carbamoyl-beta-alaninate + proton in the cytoplasm. Dihydropyrimidinase (5, 6-Dihydrouracil) (EC 3.5.2.2), encoded by HK40_RS13835 or HK40_RS19210 or HK40_RS06280. Rhea 16124; KEGG R02269; MetaNetX MNXR97432.
- N-carbamoyl-beta-alaninate + Water + 2 proton => beta-alanine + Carbon dioxide + Ammonium in the cytoplasm. B-Ureidopropionase (EC 3.5.1.6), encoded by HK40_RS03850. KEGG R00905; MetaNetX MNXR96347.
- 5,6-dihydrothymine + Water => 3-Ureidoisobutyrate + proton in the cytoplasm. Dihydropyrimidinase (Dihydrothymine) (EC 3.5.2.2), encoded by HK40_RS13835 or HK40_RS19210 or HK40_RS06280. MetaNetX MNXR97433.
- 3-Ureidoisobutyrate + Water + 2 proton => D-3-Amino-isobutanoate + Carbon dioxide + Ammonium in the cytoplasm. Beta-Ureidopropionase (D-3-Amino-Isobutanoate Forming), encoded by HK40_RS03850. MetaNetX MNXR96346.
- dUTP + Water => dUMP + proton + Diphosphate in the cytoplasm. DUTP Diphosphatase (EC 3.6.1.-, 3.6.1.23, 3.6.1.9), encoded by HK40_RS24560 or WP_004145270.1 or WP_004144532.1 or HK40_RS12270 or WP_004141974.1. Rhea 10251; KEGG R02100; MetaNetX MNXR97822.
- 5-Methylcytosine + Water + proton => Ammonium + Thymine in the cytoplasm. 5-Methylcytosine aminohydrolase (EC 3.5.4.1), encoded by HK40_RS17950 or WP_002894156.1 or HK40_RS14245 or WP_002920241.1 or HK40_RS01300. MetaNetX MNXR83288.
- hydrogenphosphate + Thymidine <=> 2-Deoxy-D-ribose 1-phosphate + Thymine in the cytoplasm. Thymidine Phosphorylase (EC 2.4.2.2, 2.4.2.4), encoded by HK40_RS18430 or WP_002887787.1. KEGG R01570; MetaNetX MNXR104887.
- Water + UMP => hydrogenphosphate + Uridine in the cytoplasm. 5-Nucleotidase (UMP) (EC 3.1.3.5), encoded by HK40_RS15510 or HK40_RS20110. Rhea 29362; KEGG R00963; MetaNetX MNXR102032.
- dCMP + Water => Deoxycytidine + hydrogenphosphate in the cytoplasm. 5-Nucleotidase (dCMP) (EC 3.1.3.5, 3.1.3.89), encoded by HK40_RS15510 or HK40_RS20110. Rhea 29366; KEGG R01664; MetaNetX MNXR102033.
- Deoxycytidine + Water + proton => Deoxyuridine + Ammonium in the cytoplasm. Deoxycytidine Deaminase (EC 3.5.4.5), encoded by WP_002912869.1 or HK40_RS06455 or HK40_RS15390. Rhea 13436; KEGG R02485; MetaNetX MNXR97207.
- CMP + Water => Cytidine + hydrogenphosphate in the cytoplasm. 5-Nucleotidase (CMP) (EC 3.1.3.5, 3.1.3.91), encoded by HK40_RS15510 or HK40_RS20110. Rhea 29370; KEGG R00511; MetaNetX MNXR102034.
- Cytidine + Water + proton => Ammonium + Uridine in the cytoplasm. Cytidine Deaminase (EC 3.5.4.5), encoded by HK40_RS06455 or WP_002912869.1 or HK40_RS15390. Rhea 16072; KEGG R01878; MetaNetX MNXR97039.
- dTMP + Water => hydrogenphosphate + Thymidine in the cytoplasm. 5-Nucleotidase (dTMP) (EC 3.1.3.35, 3.1.3.5, 3.1.3.89), encoded by HK40_RS20110 or HK40_RS15510. Rhea 11083; KEGG R01569; MetaNetX MNXR102035.